Cardiolipin Biosynthesis CL(12:0/i-16:0/17:0/i-18:0) (SMP0194170)

Organism: Homo sapiens
Category: Metabolite Pathway / Metabolic

Description:
Cardiolipin (CL) is an important component of the inner mitochondrial membrane where it constitutes about 20% of the total lipid composition. It is essential for the optimal function of numerous enzymes that are involved in mitochondrial energy metabolism (Wikipedia). Cardiolipin biosynthesis occurs mainly in the mitochondria, but there also exists an alternative synthesis route for CDP-diacylglycerol that takes place in the endoplasmic reticulum. This second route may supplement this pathway. All membrane-localized enzymes are coloured dark green in the image. First, dihydroxyacetone phosphate (or glycerone phosphate) from glycolysis is used by the cytosolic enzyme glycerol-3-phosphate dehydrogenase [NAD(+)] to synthesize sn-glycerol 3-phosphate. Second, the mitochondrial outer membrane enzyme glycerol-3-phosphate acyltransferase esterifies an acyl-group to the sn-1 position of sn-glycerol 3-phosphate to form 1-acyl-sn-glycerol 3-phosphate (lysophosphatidic acid or LPA). Third, the enzyme 1-acyl-sn-glycerol-3-phosphate acyltransferase converts LPA into phosphatidic acid (PA or 1,2-diacyl-sn-glycerol 3-phosphate) by esterifying an acyl-group to the sn-2 position of the glycerol backbone. PA is then transferred to the inner mitochondrial membrane to continue cardiolipin synthesis. Fourth, magnesium-dependent phosphatidate cytidylyltransferase catalyzes the conversion of PA into CDP-diacylglycerol. Fifth, CDP-diacylglycerol--glycerol-3-phosphate 3-phosphatidyltransferase synthesizes phosphatidylglycerophosphate (PGP). Sixth, phosphatidylglycerophosphatase and protein-tyrosine phosphatase dephosphorylates PGP to form phosphatidylglycerol (PG). Last, cardiolipin synthase catalyzes the synthesis of cardiolipin by transferring a phosphatidyl group from a second CDP-diacylglycerol to PG. It requires a divalent metal cation cofactor.

Reactions among these elements:
1. Dihydroxyacetone phosphate + NADH => Glycerol 3-phosphate + NAD; catalyst: Glycerol-3-phosphate dehydrogenase [NAD(+)], cytoplasmic (GPD1)
2. Lauroyl-CoA + Glycerol 3-phosphate => Coenzyme A + LysoPA(12:0/0:0); catalyst: Glycerol-3-phosphate acyltransferase (GPAM), glycerol-3-phosphate acyltransferase

Proteins:
Glycerol-3-phosphate dehydrogenase [NAD(+)], cytoplasmic (GPD1, P21695); 1-Acyl-sn-glycerol-3-phosphate acyltransferase epsilon (AGPAT5, Q9NUQ2); Phosphatidate cytidylyltransferase 2 (CDS2, O95674); CDP-diacylglycerol--glycerol-3-phosphate 3-phosphatidyltransferase, mitochondrial (PGS1, Q32NB8); Phosphatidylglycerophosphatase and protein-tyrosine phosphatase 1 (PTPMT1, Q8WUK0)

Metabolites:
Cytidine monophosphate; Cytidine triphosphate; Dihydroxyacetone phosphate; Glycerol 3-phosphate; Isohexadecanoyl-CoA; Lauroyl-CoA; LysoPA(12:0/0:0); NAD; NADH; PG(16:0/16:0)

References:
PMID 16678169, PMID 21173190, PMID 22409430, PMID 18238778, PMID 16460752, PMID 24549054, PMID 7772607, PMID 14702039, PMID 17974005